model_Cauris2020 (icakin/Candidas): Biosynthesis of secondary metabolites (part 3 of 3)
Organism: an organism or community that the file does not name
326 reactions and 269 genes.

218. (S)-2-Acetolactate <=> 3-Hydroxy-3-methyl-2-oxobutanoic acid, EC 5.4.99.3
   C06010_(S)-2-Acetolactate <-> C04181_3-Hydroxy-3-methyl-2-oxobutanoic acid  (cytoplasmic)
   Genes: XP_025334545.1

219. L-Ornithine => Putrescine + CO2, EC 4.1.1.17
   C00077_L-Ornithine -> C00134_Putrescine + C00011  (cytoplasmic)
   Genes: XP_025336757.1

220. L-Serine + Indoleglycerol phosphate => L-Tryptophan + D-Glyceraldehyde 3-phosphate + H2O, EC 4.2.1.20
   C00065_L-Serine + C03506_Indoleglycerol phosphate -> C00078_L-Tryptophan + C00118_D-Glyceraldehyde 3-phosphate + C00001  (cytoplasmic)
   Genes: XP_025339135.1

221. L-Serine => Pyruvate + Ammonia, EC 4.3.1.19
   C00065_L-Serine -> C00014_Ammonia + C00022_Pyruvate  (cytoplasmic)
   Genes: XP_025335638.1 or XP_025338870.1 or XP_025338968.1

222. 4,21-Dehydrocorynantheine aldehyde <=> 4,21-Dehydrogeissoschizine
   C11679_4,21-Dehydrocorynantheine aldehyde <-> C03677_4,21-Dehydrogeissoschizine  (cytoplasmic)

223. S-Adenosyl-L-methionine + L-Homocysteine => S-Adenosyl-L-homocysteine + L-Methionine, EC 2.1.1.10
   C00155_L-Homocysteine + C00019_S-Adenosyl-L-methionine -> C00021_S-Adenosyl-L-homocysteine + C00073_L-Methionine  (cytoplasmic)
   Genes: XP_025334877.1

224. D-Ribulose 5-phosphate => L-3,4-Dihydroxybutan-2-one 4-phosphate + Formate, EC 4.1.99.12
   C00199_D-Ribulose 5-phosphate -> C00058_Formate + C15556_L-3,4-Dihydroxybutan-2-one 4-phosphate  (cytoplasmic)

225. Aminofructose 6-phosphate + D-Ribose 5-phosphate <=> Iminoerythrose 4-phosphate + Sedoheptulose 7-phosphate, EC 2.2.1.1
   C12214_Aminofructose 6-phosphate + C00117_D-Ribose 5-phosphate <-> C05382_Sedoheptulose 7-phosphate + C12215_Iminoerythrose 4-phosphate  (cytoplasmic)
   Genes: XP_025334697.1

226. UDP-glucose + alpha-D-Glucose 6-phosphate <=> UDP + alpha,alpha'-Trehalose 6-phosphate, EC 2.4.1.15
   C00668_alpha-D-Glucose 6-phosphate + C00029_UDP-glucose <-> C00689_alpha,alpha'-Trehalose 6-phosphate + C00015_UDP  (cytoplasmic)
   Genes: XP_025337745.1 or XP_025338203.1

227. 5-O-(1-Carboxyvinyl)-3-phosphoshikimate => Chorismate + Orthophosphate, EC 4.2.3.5
   C01269_5-O-(1-Carboxyvinyl)-3-phosphoshikimate -> C00251_Chorismate + C00009_Orthophosphate  (cytoplasmic)
   Genes: XP_025335297.1

228. Chorismate => 4-Hydroxybenzoate + Pyruvate, EC 4.1.3.40
   C00251_Chorismate -> C00022_Pyruvate + C00156_4-Hydroxybenzoate  (cytoplasmic)

229. all-trans-Octaprenyl diphosphate + 4-Hydroxybenzoate => 3-Octaprenyl-4-hydroxybenzoate + Diphosphate, EC 2.5.1.39
   C04146_all-trans-Octaprenyl diphosphate + C00156_4-Hydroxybenzoate -> C00013_Diphosphate + C05809_3-Octaprenyl-4-hydroxybenzoate  (cytoplasmic)
   Genes: XP_025334513.1

230. Chorismate => Prephenate, EC 5.4.99.5
   C00251_Chorismate -> C00254_Prephenate  (cytoplasmic)
   Genes: XP_025337836.1

231. 2-Octaprenyl-6-methoxy-1,4-benzoquinone + S-Adenosyl-L-methionine => 2-Octaprenyl-3-methyl-6-methoxy-1,4-benzoquinone + S-Adenosyl-L-homocysteine, EC 2.1.1.201
   C00019_S-Adenosyl-L-methionine + C05813_2-Octaprenyl-6-methoxy-1,4-benzoquinone -> C05814_2-Octaprenyl-3-methyl-6-methoxy-1,4-benzoquinone + C00021_S-Adenosyl-L-homocysteine  (cytoplasmic)
   Genes: XP_025334712.1 or XP_025334842.1 or XP_025334970.1 or XP_025336496.1 or XP_025336598.1 or XP_025336610.1 or XP_025336810.1 or XP_025336830.1 or XP_025337276.1 or XP_025338299.1 or XP_025338491.1 or XP_025338774.1 or XP_025338937.1

232. 7-O-Acetylsalutaridinol <=> Thebaine + Acetate, EC 4.2.99.24
   C05322_7-O-Acetylsalutaridinol <-> C06173_Thebaine + C00033_Acetate  (cytoplasmic)

233. (2S)-2-Isopropyl-3-oxosuccinate => 4-Methyl-2-oxopentanoate + CO2, EC 1.1.1.85
   C04236_(2S)-2-Isopropyl-3-oxosuccinate -> C00233_4-Methyl-2-oxopentanoate + C00011  (cytoplasmic)
   Genes: XP_025335475.1 or XP_025338347.1 or XP_025338697.1 or XP_025339066.1 or XP_025339087.1

234. L-Threonine => Glycine + Acetaldehyde, EC 4.1.2.48, 4.1.2.5
   C00188_L-Threonine -> C00037_Glycine + C00084_Acetaldehyde  (cytoplasmic)
   Genes: XP_025335803.1 or XP_025336015.1

235. ATP + 5-Phosphoribosylamine + Glycine => ADP + Orthophosphate + 5'-Phosphoribosylglycinamide, EC 6.3.4.13
   C00037_Glycine + C00002_ATP + C03090_5-Phosphoribosylamine -> C00008_ADP + C03838_5'-Phosphoribosylglycinamide + C00009_Orthophosphate  (cytoplasmic)
   Genes: XP_025338127.1

236. L-Threonine => 2-Oxobutanoate + Ammonia, EC 4.3.1.19
   C00188_L-Threonine -> C00014_Ammonia + C00109_2-Oxobutanoate  (cytoplasmic)
   Genes: XP_025335638.1 or XP_025338870.1 or XP_025338968.1

237. ATP + Shikimate => ADP + Shikimate 3-phosphate, EC 2.7.1.71
   C00002_ATP + C00493_Shikimate -> C00008_ADP + C03175_Shikimate 3-phosphate  (cytoplasmic)
   Genes: XP_025336072.1

238. ATP + FMN => Diphosphate + FAD, EC 2.7.7.2
   C00002_ATP + C00061_FMN -> C00016_FAD + C00013_Diphosphate  (cytoplasmic)
   Genes: XP_025338755.1

239. OPC8-CoA + FAD <=> trans-2-Enoyl-OPC8-CoA + FADH2, EC 1.3.3.6
   C16327_OPC8-CoA + C00016_FAD <-> C16328_trans-2-Enoyl-OPC8-CoA + C01352_FADH2  (cytoplasmic)
   Genes: XP_025334709.1 or XP_025338244.1 or XP_025338245.1

240. OPC4-CoA + FAD <=> trans-2-Enoyl-OPC4-CoA + FADH2, EC 1.3.3.6
   C16335_OPC4-CoA + C00016_FAD <-> C16336_trans-2-Enoyl-OPC4-CoA + C01352_FADH2  (cytoplasmic)
   Genes: XP_025334709.1 or XP_025338244.1 or XP_025338245.1

241. OPC6-CoA + FAD <=> trans-2-Enoyl-OPC6-CoA + FADH2, EC 1.3.3.6
   C16331_OPC6-CoA + C00016_FAD <-> C01352_FADH2 + C16332_trans-2-Enoyl-OPC6-CoA  (cytoplasmic)
   Genes: XP_025334709.1 or XP_025338244.1 or XP_025338245.1

242. ATP + alpha-D-Glucose => ADP + alpha-D-Glucose 6-phosphate, EC 2.7.1.2, 2.7.1.1
   C00267_alpha-D-Glucose + C00002_ATP -> C00008_ADP + C00668_alpha-D-Glucose 6-phosphate  (cytoplasmic)
   Genes: XP_025337058.1 or XP_025337633.1 or XP_025337831.1

243. ATP + (R)-5-Diphosphomevalonate => ADP + Orthophosphate + Isopentenyl diphosphate + CO2, EC 4.1.1.33
   C01143_(R)-5-Diphosphomevalonate + C00002_ATP -> C00008_ADP + C00009_Orthophosphate + C00129_Isopentenyl diphosphate + C00011  (cytoplasmic)
   Genes: XP_025336448.1

244. Geranyl diphosphate + Isopentenyl diphosphate => Diphosphate + trans,trans-Farnesyl diphosphate, EC 2.5.1.10
   C00341_Geranyl diphosphate + C00129_Isopentenyl diphosphate -> C00448_trans,trans-Farnesyl diphosphate + C00013_Diphosphate  (cytoplasmic)
   Genes: XP_025338076.1 or XP_025338951.1

245. trans,trans-Farnesyl diphosphate + Isopentenyl diphosphate => Diphosphate + Geranylgeranyl diphosphate, EC 1.17.1.1
   C00448_trans,trans-Farnesyl diphosphate + C00129_Isopentenyl diphosphate -> C00013_Diphosphate + C00353_Geranylgeranyl diphosphate  (cytoplasmic)
   Genes: XP_025338076.1

246. 2 trans,trans-Farnesyl diphosphate => Diphosphate + Presqualene diphosphate, EC 2.5.1.96, 2.5.1.21
   2 C00448_trans,trans-Farnesyl diphosphate -> C03428_Presqualene diphosphate + C00013_Diphosphate  (cytoplasmic)
   Genes: XP_025335972.1

247. Dimethylallyl diphosphate + Isopentenyl diphosphate => Diphosphate + Geranyl diphosphate, EC 2.5.1.1
   C00235_Dimethylallyl diphosphate + C00129_Isopentenyl diphosphate -> C00341_Geranyl diphosphate + C00013_Diphosphate  (cytoplasmic)
   Genes: XP_025338076.1 or XP_025338951.1

248. Isopentenyl diphosphate <=> Dimethylallyl diphosphate, EC 5.3.3.2
   C00129_Isopentenyl diphosphate <-> C00235_Dimethylallyl diphosphate  (cytoplasmic)
   Genes: XP_025336600.1

249. L-Serine => Pyruvate + Ammonia, EC 4.3.1.17
   C00065_L-Serine -> C00014_Ammonia + C00022_Pyruvate  (peroxisome)
   Genes: XP_025335638.1 or XP_025338870.1 or XP_025338968.1

250. Isocitrate <=> H2O + cis-Aconitate
   C00311_Isocitrate <-> C00001 + C00417_cis-Aconitate  (peroxisome)

251. H2O + Acetyl-CoA + Oxaloacetate => CoA + Citrate, EC 2.3.3.3, 2.3.3.1
   C00036_Oxaloacetate + C00001 + C00024_Acetyl-CoA -> C00010_CoA + C00158_Citrate  (peroxisome)
   Genes: XP_025338521.1

252. Citrate <=> H2O + cis-Aconitate, EC 4.2.1.3
   C00158_Citrate <-> C00001 + C00417_cis-Aconitate  (peroxisome)
   Genes: XP_025336561.1 or XP_025338209.1 or XP_025338697.1

253. H2O + Acetyl-CoA + Glyoxylate => CoA + (S)-Malate, EC 2.3.3.9
   C00048_Glyoxylate + C00001 + C00024_Acetyl-CoA -> C00149_(S)-Malate + C00010_CoA  (peroxisome)
   Genes: XP_025338759.1

254. NAD+ + (S)-Malate <=> NADH + Oxaloacetate + H+, EC 1.1.1.37
   C00003_NAD+ + C00149_(S)-Malate <-> C00036_Oxaloacetate + C00004_NADH + C00080_H+  (peroxisome)
   Genes: XP_025337734.1

255. D-Glycerate + NADP+ <=> Hydroxypyruvate + NADPH + H+, EC 1.1.1.81, 1.1.1.79
   C00006_NADP+ + C00258_D-Glycerate <-> C00005_NADPH + C00080_H+ + C00168_Hydroxypyruvate  (peroxisome)
   Genes: XP_025338347.1 or XP_025338697.1 or XP_025339066.1 or XP_025339087.1

256. D-Mannose 6-phosphate <=> D-Mannose 1-phosphate, EC 5.4.2.8
   C00275_D-Mannose 6-phosphate <-> C00636_D-Mannose 1-phosphate  (cytoplasmic)
   Genes: XP_025338474.1

257. O-Acetyl-L-serine + Hydrogen sulfide => L-Cysteine + Acetate, EC 2.5.1.65, 2.5.1.47
   C00283_Hydrogen sulfide + C00979_O-Acetyl-L-serine -> C00097_L-Cysteine + C00033_Acetate  (cytoplasmic)
   Genes: XP_025334605.1

258. O-Succinyl-L-homoserine + L-Cysteine <=> L-Cystathionine + Succinate, EC 2.5.1.48
   C00097_L-Cysteine + C01118_O-Succinyl-L-homoserine <-> C00042_Succinate + C02291_L-Cystathionine  (cytoplasmic)
   Genes: XP_025339025.1

259. (1R,10aS)-1,4,10,10a-Tetrahydrophenazine-1-carboxylate <=> (1R)-1,4,5,10-Tetrahydrophenazine-1-carboxylate
   C21411_(1R,10aS)-1,4,10,10a-Tetrahydrophenazine-1-carboxylate <-> C21413_(1R)-1,4,5,10-Tetrahydrophenazine-1-carboxylate  (cytoplasmic)

260. OPC4-CoA + FAD <=> trans-2-Enoyl-OPC4-CoA + FADH2, EC 1.3.3.6
   C00016_FAD + C16335_OPC4-CoA <-> C16336_trans-2-Enoyl-OPC4-CoA + C01352_FADH2  (peroxisome)
   Genes: XP_025334709.1 or XP_025338244.1 or XP_025338245.1

261. OPC6-CoA + FAD <=> trans-2-Enoyl-OPC6-CoA + FADH2, EC 1.3.3.6
   C00016_FAD + C16331_OPC6-CoA <-> C16332_trans-2-Enoyl-OPC6-CoA + C01352_FADH2  (peroxisome)
   Genes: XP_025334709.1 or XP_025338244.1 or XP_025338245.1

262. OPC8-CoA + FAD <=> trans-2-Enoyl-OPC8-CoA + FADH2, EC 1.3.3.6
   C16327_OPC8-CoA + C00016_FAD <-> C01352_FADH2 + C16328_trans-2-Enoyl-OPC8-CoA  (peroxisome)
   Genes: XP_025334709.1 or XP_025338244.1 or XP_025338245.1

263. ATP + AMP <=> 2 ADP, EC 2.7.4.3
   C00002_ATP + C00020_AMP <-> 2 C00008_ADP  (mitochondria)
   Genes: XP_025337299.1 or XP_025339216.1

264. ATP + Succinate + CoA <=> ADP + Orthophosphate + Succinyl-CoA, EC 6.2.1.5
   C00002_ATP + C00010_CoA + C00042_Succinate <-> C00008_ADP + C00091_Succinyl-CoA + C00009_Orthophosphate  (mitochondria)
   Genes: XP_025335122.1

265. Succinyl-CoA + Glycine => 5-Aminolevulinate + CoA + CO2, EC 2.3.1.37
   C00037_Glycine + C00091_Succinyl-CoA -> C00011 + C00430_5-Aminolevulinate + C00010_CoA  (mitochondria)
   Genes: XP_025338378.1

266. Pyruvate + CoA + NAD+ => Acetyl-CoA + CO2 + NADH + H+, EC 1.2.4.1, 2.3.1.12, 1.8.1.4
   C00003_NAD+ + C00010_CoA + C00022_Pyruvate -> C00011 + C00080_H+ + C00004_NADH + C00024_Acetyl-CoA  (mitochondria)
   Genes: XP_025335031.1 or XP_025335837.1 or XP_025337042.1 or XP_025337774.1

267. Ethanol + NAD+ <=> Acetaldehyde + NADH + H+, EC 1.1.1.1
   C00469_Ethanol + C00003_NAD+ <-> C00080_H+ + C00084_Acetaldehyde + C00004_NADH  (mitochondria)
   Genes: XP_025334651.1 or XP_025334696.1 or XP_025338626.1 or XP_025339406.1

268. NAD+ + (S)-Malate <=> NADH + Oxaloacetate + H+, EC 1.1.1.37
   C00149_(S)-Malate + C00003_NAD+ <-> C00080_H+ + C00036_Oxaloacetate + C00004_NADH  (mitochondria)
   Genes: XP_025337734.1

269. NADH + H+ + Glycerone phosphate => NAD+ + sn-Glycerol 3-phosphate, EC 1.1.1.8
   C00080_H+ + C00004_NADH + C00111_Glycerone phosphate -> C00003_NAD+ + C00093_sn-Glycerol 3-phosphate  (mitochondria)
   Genes: XP_025334554.1 or XP_025334763.1

270. Acetaldehyde + NAD+ + H2O => Acetate + NADH + H+, EC 1.2.1.5, 1.2.1.3
   C00001 + C00003_NAD+ + C00084_Acetaldehyde -> C00033_Acetate + C00080_H+ + C00004_NADH  (mitochondria)
   Genes: XP_025336016.1 or XP_025338982.1

271. Acetaldehyde + NADP+ + H2O <=> Acetate + NADPH + H+, EC 1.2.1.5
   C00001 + C00084_Acetaldehyde + C00006_NADP+ <-> C00005_NADPH + C00033_Acetate + C00080_H+  (mitochondria)

272. Very-long-chain acyl-CoA + NADP+ <=> Very-long-chain trans-2,3-dehydroacyl-CoA + NADPH + H+, EC 1.3.1.93
   C20876_Very-long-chain acyl-CoA + C00006_NADP+ <-> C00005_NADPH + C00080_H+ + C20879_Very-long-chain trans-2,3-dehydroacyl-CoA  (mitochondria)
   Genes: XP_025335185.1 or XP_025335363.1

273. Isocitrate + NADP+ <=> Oxalosuccinate + NADPH + H+, EC 1.1.1.42
   C00311_Isocitrate + C00006_NADP+ <-> C00005_NADPH + C00080_H+ + C05379_Oxalosuccinate  (mitochondria)
   Genes: XP_025335034.1 or XP_025338902.1

274. (R)-2,3-Dihydroxy-3-methylpentanoate + NADP+ <=> (R)-3-Hydroxy-3-methyl-2-oxopentanoate + NADPH + H+
   C06007_(R)-2,3-Dihydroxy-3-methylpentanoate + C00006_NADP+ <-> C00005_NADPH + C14463_(R)-3-Hydroxy-3-methyl-2-oxopentanoate + C00080_H+  (mitochondria)
   Genes: XP_025334545.1

275. 3-nonaprenyl-4-hydroxybenzoate + H+ => 2-nonaprenylphosphate, EC 4.1.1.98
   C00005_NADPH + C00007_Oxygen + C03885_3-Nonaprenyl-4-hydroxybenzoate -> C00001 + M8422_3,4-dihydroxy-5-all-trans-nonaprenylbenzoate + C00006_NADP+  (mitochondria)
   Genes: XP_025336462.1

276. Citrate <=> H2O + cis-Aconitate, EC 4.2.1.3
   C00158_Citrate <-> C00001 + C00417_cis-Aconitate  (mitochondria)
   Genes: XP_025336561.1 or XP_025338209.1 or XP_025338697.1

277. 5,10-Methylenetetrahydrofolate + Glycine + H2O <=> Tetrahydrofolate + L-Serine, EC 2.1.2.1
   C00037_Glycine + C00001 + C00143_5,10-Methylenetetrahydrofolate <-> C00065_L-Serine + C00101_Tetrahydrofolate  (mitochondria)
   Genes: XP_025337057.1 or XP_025337781.1

278. L-Serine => Pyruvate + Ammonia, EC 4.3.1.19
   C00065_L-Serine -> C00022_Pyruvate + C00014_Ammonia  (mitochondria)
   Genes: XP_025335638.1 or XP_025338870.1 or XP_025338968.1

279. Pyruvate + 2-Oxobutanoate <=> (S)-2-Aceto-2-hydroxybutanoate + CO2, EC 2.2.1.6
   C00109_2-Oxobutanoate + C00022_Pyruvate <-> C00011 + C06006_(S)-2-Aceto-2-hydroxybutanoate  (mitochondria)
   Genes: XP_025338499.1 or XP_025339501.1

280. Phosphatidylserine <=> Phosphatidylethanolamine + CO2, EC 4.1.1.65
   C02737_Phosphatidylserine <-> C00011 + C00350_Phosphatidylethanolamine  (mitochondria)
   Genes: XP_025339041.1 or XP_025339440.1

281. (S)-2-Aceto-2-hydroxybutanoate <=> (R)-3-Hydroxy-3-methyl-2-oxopentanoate, EC 1.1.1.86
   C06006_(S)-2-Aceto-2-hydroxybutanoate <-> C14463_(R)-3-Hydroxy-3-methyl-2-oxopentanoate  (mitochondria)
   Genes: XP_025334545.1

282. Glycine + Tetrahydrofolate + NAD+ => 5,10-Methylenetetrahydrofolate + Ammonia + CO2 + NADH + H+, EC 1.4.4.2, 2.1.2.10, 1.8.1.4
   C00037_Glycine + C00003_NAD+ + C00101_Tetrahydrofolate -> C00011 + C00080_H+ + C00143_5,10-Methylenetetrahydrofolate + C00014_Ammonia + C00004_NADH  (mitochondria)
   Genes: XP_025334691.1 or XP_025335031.1 or XP_025335194.1 or XP_025336269.1

283. ATP + Acetyl-CoA + H+ + HCO3- => Orthophosphate + ADP + Malonyl-CoA, EC 6.4.1.2
   C00002_ATP + C00080_H+ + C00288_HCO3- + C00024_Acetyl-CoA -> C00008_ADP + C00083_Malonyl-CoA + C00009_Orthophosphate  (mitochondria)
   Genes: XP_025335068.1

284. (R)-Pantoate + NADP+ <=> 2-Dehydropantoate + NADPH + H+, EC 1.1.1.169
   C00522_(R)-Pantoate + C00006_NADP+ <-> C00005_NADPH + C00080_H+ + C00966_2-Dehydropantoate  (mitochondria)
   Genes: XP_025334843.1 or XP_025335042.1 or XP_025338322.1

285. (R)-2,3-Dihydroxy-3-methylbutanoate + NADP+ <=> 3-Hydroxy-3-methyl-2-oxobutanoic acid + NADPH + H+
   C04272_(R)-2,3-Dihydroxy-3-methylbutanoate + C00006_NADP+ <-> C00005_NADPH + C00080_H+ + C04181_3-Hydroxy-3-methyl-2-oxobutanoic acid  (mitochondria)
   Genes: XP_025334545.1

286. 2-methoxy-6-(all-trans-nonaprenyl)phenol + Oxygen + NADPH => NADP+ + H2O + 2-Methoxy-6-all-trans-nonaprenyl-1,4-benzoquinone + H2O, EC 1.14.13.240
   C00005_NADPH + C00007_Oxygen + M8415_2-methoxy-6-(all-trans-nonaprenyl)phenol + C00080_H+ -> C00001 + M8416_2-methoxy-6-all trans-nonaprenyl-1,4-benzoquinone + C00006_NADP+  (mitochondria)

287. 2-Polyprenyl-6-methoxyphenol + Oxygen <=> 2-Polyprenyl-6-methoxy-1,4-benzoquinone + H2O
   C00007_Oxygen + C17552_2-Polyprenyl-6-methoxyphenol <-> C00001 + C17560_2-Polyprenyl-6-methoxy-1,4-benzoquinone  (mitochondria)

288. H2O + 6-methoxy-3-methyl-2-all-trans-nonaprenyl-1,4-benzoquinone => 4 H+ + 3-Demethylubiquinone-9, EC 1.14.99.60
   M8417_6-methoxy-3-methyl-2-all-trans-nonaprenyl-1,4-benzoquinone + C00001 -> C03226_3-Demethylubiquinone-9 + 4 C00080_H+  (mitochondria)

289. Protoporphyrin + Fe2+ <=> Heme + 2 H+, EC 4.99.1.1
   C02191_Protoporphyrin + C14818_Fe2+ <-> 2 C00080_H+ + C00032_Heme  (mitochondria)
   Genes: XP_025336331.1

290. S-Adenosyl-L-methionine + 3-(all-trans-nonaprenyl)benzene-1,2-diol--> S-Adenosyl-L-homocusteine + 2-methoxy-6-(all-trans-nonaprenyl)phenol, EC 2.1.1.222
   M8421_3-methoxy-4-hydroxy-5-all-trans-nonaprenylbenzoate + C00080_H+ -> C00011 + M8415_2-methoxy-6-(all-trans-nonaprenyl)phenol  (mitochondria)
   Genes: XP_025335150.1

291. 3-demethylubiquinone-9 + S-Adenosyl-L-methionine => Ubiquinone-9 + S-Adenosyl-L-homocysteine, EC 2.1.1.64
   C03226_3-Demethylubiquinone-9 + C00019_S-Adenosyl-L-methionine -> C00021_S-Adenosyl-L-homocysteine + C01967_Ubiquinone-9  (mitochondria)
   Genes: XP_025334842.1 or XP_025334970.1 or XP_025336496.1 or XP_025336598.1 or XP_025336610.1 or XP_025336810.1 or XP_025336830.1 or XP_025337276.1 or XP_025338299.1 or XP_025338491.1 or XP_025338774.1 or XP_025338937.1

292. 2-Octaprenyl-6-hydroxyphenol + S-Adenosyl-L-methionine <=> 2-Octaprenyl-6-methoxyphenol + S-Adenosyl-L-homocysteine, EC 2.1.1.222
   C00019_S-Adenosyl-L-methionine + C05811_2-Octaprenyl-6-hydroxyphenol <-> C00021_S-Adenosyl-L-homocysteine + C05812_2-Octaprenyl-6-methoxyphenol  (mitochondria)
   Genes: XP_025334842.1 or XP_025334970.1 or XP_025336496.1 or XP_025336598.1 or XP_025336610.1 or XP_025336810.1 or XP_025336830.1 or XP_025337276.1 or XP_025338299.1 or XP_025338491.1 or XP_025338774.1 or XP_025338937.1

293. Demethylmenaquinol + S-Adenosyl-L-methionine <=> Menaquinol + S-Adenosyl-L-homocysteine, EC 2.1.1.163
   C19847_Demethylmenaquinol + C00019_S-Adenosyl-L-methionine <-> C00021_S-Adenosyl-L-homocysteine + C05819_Menaquinol  (mitochondria)
   Genes: XP_025334712.1

294. 2-Polyprenyl-6-methoxy-1,4-benzoquinone + S-Adenosyl-L-methionine <=> 2-Polyprenyl-3-methyl-6-methoxy-1,4-benzoquinone + S-Adenosyl-L-homocysteine, EC 2.1.1.201
   M8416_2-methoxy-6-all trans-nonaprenyl-1,4-benzoquinone + C00019_S-Adenosyl-L-methionine <-> C00021_S-Adenosyl-L-homocysteine + M8417_6-methoxy-3-methyl-2-all-trans-nonaprenyl-1,4-benzoquinone  (mitochondria)
   Genes: XP_025334712.1 or XP_025334842.1 or XP_025334970.1 or XP_025336496.1 or XP_025336598.1 or XP_025336610.1 or XP_025336810.1 or XP_025336830.1 or XP_025337276.1 or XP_025338299.1 or XP_025338491.1 or XP_025338774.1 or XP_025338937.1

295. Acetyl-CoA + 3-Methyl-2-oxobutanoic acid + H2O => alpha-Isopropylmalate + CoA, EC 2.3.3.13
   C00001 + C00141_3-Methyl-2-oxobutanoic acid + C00024_Acetyl-CoA -> C02504_alpha-Isopropylmalate + C00010_CoA  (mitochondria)
   Genes: XP_025336458.1

296. 2-Oxoglutarate + CoA + NAD+ => Succinyl-CoA + CO2 + NADH + H+, EC 1.2.4.2, 1.8.1.4
   C00003_NAD+ + C00010_CoA + C00026_2-Oxoglutarate -> C00011 + C00091_Succinyl-CoA + C00080_H+ + C00004_NADH  (mitochondria)
   Genes: XP_025335031.1 or XP_025335293.1 or XP_025337447.1

297. H2O + Acetyl-CoA + Oxaloacetate => CoA + Citrate, EC 2.3.3.16, 2.3.3.3, 2.3.3.1
   C00001 + C00036_Oxaloacetate + C00024_Acetyl-CoA -> C00158_Citrate + C00010_CoA  (mitochondria)
   Genes: XP_025338521.1

298. Isocitrate <=> H2O + cis-Aconitate, EC 2.7.1.53
   C00311_Isocitrate <-> C00001 + C00417_cis-Aconitate  (mitochondria)
   Genes: XP_025335695.1

299. S-Adenosyl-L-methionine + 2-Methoxy-6-all-trans-nonaprenyl-1,4-benzoquinol => S-Adenosyl-L-homocysteine + 6-Methoxy-3-methyl-2-all-trans-nonaprenyl-1,4-benzoquinol, EC 2.1.1.201
   M8416_2-methoxy-6-all trans-nonaprenyl-1,4-benzoquinone + C00019_S-Adenosyl-L-methionine -> C00021_S-Adenosyl-L-homocysteine + C19859_6-Methoxy-3-methyl-2-all-trans-polyprenyl-1,4-benzoquinol  (mitochondria)
   Genes: XP_025334712.1 or XP_025334842.1 or XP_025334970.1 or XP_025336496.1 or XP_025336598.1 or XP_025336610.1 or XP_025336810.1 or XP_025336830.1 or XP_025337276.1 or XP_025338299.1 or XP_025338491.1 or XP_025338774.1 or XP_025338937.1

300. S-Adenosyl-L-methionine + 3,4-dihydroxy-5-all-trans-nonaprenylbenzoate => S-Adenosyl-L-homocysteine + 3-methoxy-4-hydroxy-5-all-trans-nonaprenylbenzoate, EC 2.1.1.114
   C00019_S-Adenosyl-L-methionine + M8422_3,4-dihydroxy-5-all-trans-nonaprenylbenzoate -> C00021_S-Adenosyl-L-homocysteine + M8421_3-methoxy-4-hydroxy-5-all-trans-nonaprenylbenzoate  (mitochondria)
   Genes: XP_025334842.1 or XP_025334970.1 or XP_025336496.1 or XP_025336598.1 or XP_025336610.1 or XP_025336810.1 or XP_025336830.1 or XP_025337276.1 or XP_025338299.1 or XP_025338491.1 or XP_025338774.1 or XP_025338937.1

301. Oxalosuccinate => 2-Oxoglutarate + CO2, EC 1.1.1.42
   C05379_Oxalosuccinate -> C00011 + C00026_2-Oxoglutarate  (mitochondria)
   Genes: XP_025335034.1 or XP_025338902.1

302. L-Isoleucine + 2-Oxoglutarate <=> (S)-3-Methyl-2-oxopentanoic acid + L-Glutamate, EC 2.6.1.42
   C00407_L-Isoleucine + C00026_2-Oxoglutarate <-> C00671_(S)-3-Methyl-2-oxopentanoic acid + C00025_L-Glutamate  (mitochondria)
   Genes: XP_025337526.1

303. N-(5'-Phospho-D-1'-ribulosylformimino)-5-amino-1-(5''-phospho-D-ribosyl)-4-imidazolecarboxamide + L-Glutamine => D-erythro-1-(Imidazol-4-yl)glycerol 3-phosphate + 1-(5'-Phosphoribosyl)-5-amino-4-imidazolecarboxamide + L-Glutamate, EC 4.3.2.10
   C04666_D-erythro-1-(Imidazol-4-yl)glycerol 3-phosphate + C00025_L-Glutamate + C04677_1-(5'-Phosphoribosyl)-5-amino-4-imidazolecarboxamide -> C04916_N-(5'-Phospho-D-1'-ribulosylformimino)-5-amino-1-(5''-phospho-D-ribosyl)-4-imidazolecarboxamide + C00064_L-Glutamine  (mitochondria)
   Genes: XP_025337865.1

304. 2-Oxoglutarate + L-Valine <=> L-Glutamate + 3-Methyl-2-oxobutanoic acid, EC 2.6.1.6, 2.6.1.42
   C00026_2-Oxoglutarate + C00183_L-Valine <-> C00025_L-Glutamate + C00141_3-Methyl-2-oxobutanoic acid  (mitochondria)
   Genes: XP_025337526.1

305. L-Aspartate + 2-Oxoglutarate <=> Oxaloacetate + L-Glutamate, EC 2.6.1.1
   C00049_L-Aspartate + C00026_2-Oxoglutarate <-> C00025_L-Glutamate + C00036_Oxaloacetate  (mitochondria)

306. Isocitrate + NAD+ => 2-Oxoglutarate + CO2 + NADH + H+, EC 1.1.1.41
   C00003_NAD+ + C00311_Isocitrate -> C00011 + C00080_H+ + C00026_2-Oxoglutarate + C00004_NADH  (mitochondria)
   Genes: XP_025338627.1 or XP_025339287.1

307. sn-Glycerol 3-phosphate + FAD <=> Glycerone phosphate + FADH2, EC 1.1.5.3
   C00016_FAD + C00093_sn-Glycerol 3-phosphate <-> C01352_FADH2 + C00111_Glycerone phosphate  (mitochondria)
   Genes: XP_025338295.1

308. 1,6,6-Trimethyl-2,7-dioxabicyclo[3.2.2]nonan-3-one <=> 4,5-Dihydro-5,5-dimethyl-4-(3-oxobutyl)furan-2(3H)-one
   C04718_1,6,6-Trimethyl-2,7-dioxabicyclo[3.2.2]nonan-3-one <-> C06066_4,5-Dihydro-5,5-dimethyl-4-(3-oxobutyl)furan-2(3H)-one  (cytoplasmic)

309. 2-Phospho-D-glycerate <=> 3-Phospho-D-glycerate, EC 5.4.2.12, 5.4.2.11
   C00631_2-Phospho-D-glycerate <-> C00197_3-Phospho-D-glycerate  (cytoplasmic)
   Genes: XP_025339156.1 or XP_025339362.1

310. all-trans-nonaprenyl diphosphate + 4-Hydroxybenzoate => 3-nonaprenyl-4-hydroxybenzoate + Diphosphate, EC 2.5.1.39
   C00156_4-Hydroxybenzoate + C04145_all-trans-Nonaprenyl diphosphate -> C00013_Diphosphate + C03885_3-Nonaprenyl-4-hydroxybenzoate  (mitochondria)
   Genes: XP_025334513.1

311. Isocitrate => Succinate + Glyoxylate, EC 4.1.3.1
   C00311_Isocitrate -> C00042_Succinate + C00048_Glyoxylate  (peroxisome)
   Genes: XP_025339159.1

312. Strictosidine aglycone <=> Dialdehyde
   C03309_Strictosidine aglycone <-> C11678_Dialdehyde  (cytoplasmic)

313. L-Threonine => 2-Oxobutanoate + Ammonia, EC 4.3.1.19
   C00188_L-Threonine -> C00109_2-Oxobutanoate + C00014_Ammonia  (mitochondria)
   Genes: XP_025335638.1 or XP_025338870.1 or XP_025338968.1

314. (R)-2,3-Dihydroxy-3-methylpentanoate => (S)-3-Methyl-2-oxopentanoic acid + H2O, EC 4.2.1.9
   C06007_(R)-2,3-Dihydroxy-3-methylpentanoate -> C00671_(S)-3-Methyl-2-oxopentanoic acid + C00001  (mitochondria)
   Genes: XP_025335663.1

315. 16-Epivellosimine <=> Vellosimine
   C11633_16-Epivellosimine <-> C11634_Vellosimine  (cytoplasmic)

316. 2 Hydrogen peroxide => 2 H2O + Oxygen, EC 1.11.1.6, 1.11.1.21
   2 C00027_Hydrogen peroxide -> C00007_Oxygen + 2 C00001  (peroxisome)
   Genes: XP_025337395.1

317. 2 5-Aminolevulinate => Porphobilinogen + 2 H2O, EC 4.2.1.24
   2 C00430_5-Aminolevulinate -> C00931_Porphobilinogen + 2 C00001  (cytoplasmic)
   Genes: XP_025339365.1

318. D-erythro-1-(Imidazol-4-yl)glycerol 3-phosphate => 3-(Imidazol-4-yl)-2-oxopropyl phosphate + H2O, EC 4.2.1.19
   C04666_D-erythro-1-(Imidazol-4-yl)glycerol 3-phosphate -> C01267_3-(Imidazol-4-yl)-2-oxopropyl phosphate + C00001  (cytoplasmic)
   Genes: XP_025336561.1 or XP_025338209.1 or XP_025338697.1

319. (R)-2,3-Dihydroxy-3-methylbutanoate => H2O + 3-Methyl-2-oxobutanoic acid, EC 4.2.1.9
   C04272_(R)-2,3-Dihydroxy-3-methylbutanoate -> C00141_3-Methyl-2-oxobutanoic acid + C00001  (cytoplasmic)
   Genes: XP_025335663.1

320. 2-Polyprenyl-6-hydroxyphenol + S-Adenosyl-L-methionine => 2-Polyprenyl-6-methoxyphenol + S-Adenosyl-L-homocysteine, EC 2.1.1.222
   C17551_2-Polyprenyl-6-hydroxyphenol + C00019_S-Adenosyl-L-methionine -> C00021_S-Adenosyl-L-homocysteine + C17552_2-Polyprenyl-6-methoxyphenol  (mitochondria)
   Genes: XP_025334842.1 or XP_025334970.1 or XP_025336496.1 or XP_025336598.1 or XP_025336610.1 or XP_025336810.1 or XP_025336830.1 or XP_025337276.1 or XP_025338299.1 or XP_025338491.1 or XP_025338774.1 or XP_025338937.1

321. 1-Acyl-sn-glycerol 3-phosphate + Acyl-CoA => Phosphatidate + CoA, EC 2.3.1.51
   C00040_Acyl-CoA + C00681_1-Acyl-sn-glycerol 3-phosphate -> C00010_CoA + C00416_Phosphatidate  (mitochondria)
   Genes: XP_025334455.1 or XP_025336330.1 or XP_025336983.1 or XP_025337931.1

322. CTP + Phosphatidate => Diphosphate + CDP-diacylglycerol, EC 2.7.7.41
   C00063_CTP + C00416_Phosphatidate -> C00013_Diphosphate + C00269_CDP-diacylglycerol  (mitochondria)
   Genes: XP_025338957.1

323. L-2-Aminoadipate 6-semialdehyde => (S)-2,3,4,5-Tetrahydropyridine-2-carboxylate + H2O, EC 1.2.1.31, 1.4.1.18
   C04076_L-2-Aminoadipate 6-semialdehyde -> C00450_(S)-2,3,4,5-Tetrahydropyridine-2-carboxylate + C00001  (cytoplasmic)

324. 2 6,7-Dimethyl-8-(D-ribityl)lumazine => Riboflavin + 5-Amino-6-(1-D-ribitylamino)uracil, EC 2.5.1.9
   2 C04332_6,7-Dimethyl-8-(D-ribityl)lumazine -> C00255_Riboflavin + C04732_5-Amino-6-(1-D-ribitylamino)uracil  (cytoplasmic)
   Genes: XP_025336656.1

325. (S)-2,3-Epoxysqualene => Lanosterol, EC 5.4.99.7
   C01054_(S)-2,3-Epoxysqualene -> C01724_Lanosterol  (cytoplasmic)
   Genes: XP_025336542.1

326. Oxalosuccinate => 2-Oxoglutarate + CO2, EC 1.1.1.42
   C05379_Oxalosuccinate -> C00026_2-Oxoglutarate + C00011  (cytoplasmic)
   Genes: XP_025335034.1 or XP_025338902.1